acetate conversion to acetyl-CoA in an organism or community that the file does not name
Subsystem of BT (cumbof/muODE), a genome-scale metabolic model of an organism or community that the file does not name. It holds 3 reactions and 1 gene.

1. Acetate:CoA ligase (AMP-forming) (rxn00175_c0), EC 6.2.1.1
   ATP + CoA + Acetate -> H+ + AMP + PPi + Acetyl-CoA  (cytosol)
   Genes: CP092641_1_1648

2. ATP:acetate adenylyltransferase (rxn00226_c0), EC 6.2.1.1
   ATP + Acetate -> PPi + Acetyl adenylate  (cytosol)
   Genes: CP092641_1_1648

3. acetyl adenylate:CoA acetyltransferase (rxn00176_c0), EC 6.2.1.1
   CoA + Acetyl adenylate -> H+ + AMP + Acetyl-CoA  (cytosol)
   Genes: CP092641_1_1648